A KEGG organism pathway
Organism: Methanospirillum stamsii (Prokaryotes > Archaea > Methanobacteriota > Methanospirillum)
Genes are placed on KEGG's reference pathway by orthology. The organism may not use every step.
Only part of this genome's gene assignments is listed here.

## Reactions
- Sirohydrochlorin => Cobalt-sirohydrochlorin. Sirohydrochlorin + Cobalt ion <=> Cobalt-sirohydrochlorin + 2 H+ (R05807, EC 4.99.1.3). Catalysed by sirohydrochlorin cobalto/nickelchelatase: cfbA (ACKUB1_15615).
- L-Glutamyl-tRNA(Glu) => (S)-4-Amino-5-oxopentanoate. L-Glutamyl-tRNA(Glu) + NADPH + H+ <=> (S)-4-Amino-5-oxopentanoate + tRNA(Glu) + NADP+ (R04109, EC 1.2.1.70). Catalysed by glutamyl-tRNA reductase: hemA (ACKUB1_09785).
- 6,7-Dimethyl-8-(D-ribityl)lumazine => Riboflavin. 2 6,7-Dimethyl-8-(D-ribityl)lumazine <=> Riboflavin + 5-Amino-6-(1-D-ribitylamino)uracil (R00066, EC 2.5.1.9). Catalysed by riboflavin synthase: ribC (ACKUB1_05830).
- Orotate + 5-Phospho-alpha-D-ribose 1-diphosphate => Orotidine 5'-phosphate. Orotidine 5'-phosphate + Diphosphate <=> Orotate + 5-Phospho-alpha-D-ribose 1-diphosphate (R01870, EC 2.4.2.10). Catalysed by orotate phosphoribosyltransferase: pyrE (ACKUB1_15150).
- Sirohydrochlorin => Nickel-sirohydrochlorin. Sirohydrochlorin + Nickel(2+) <=> Nickel-sirohydrochlorin + 2 H+ (R11626, EC 4.99.1.11). Catalysed by sirohydrochlorin cobalto/nickelchelatase: cfbA.
- D-Ribose 5-phosphate + D-Glyceraldehyde 3-phosphate + L-Glutamine => Pyridoxal phosphate. D-Ribose 5-phosphate + D-Glyceraldehyde 3-phosphate + L-Glutamine <=> Pyridoxal phosphate + L-Glutamate + 3 H2O + Orthophosphate (R10089, EC 4.3.3.6). Catalysed by pyridoxal 5'-phosphate synthase pdxS subunit: pdxS (ACKUB1_04965).

The pathway described above: Biosynthesis of cofactors - Methanospirillum stamsii
KEGG pathway mstm01240
Class: Pathway map
